Lysine degradation in Pasteurella multocida (strain HN06)
Subsystem of Path2Models BMID000000141732, a genome-scale metabolic model of Pasteurella multocida (strain HN06). It holds 2 reactions and 2 genes.
The model assigns no subsystems; reactions are grouped by the KEGG pathway of their KEGG reaction, so a group may be only a fragment of its pathway. Arrows are two-way because the pipeline did not curate directions.

1. 2-Oxoadipate:lipoamde 2-oxidoreductase(decarboxylating and acceptor-succinylating) (MNXR48472_i), EC 1.2.4.2
   2 H(+) + 2-oxoadipate(2-) + Enzyme N6-(lipoyl)lysine <=> CO(2) + [Dihydrolipoyllysine-residue succinyltransferase] S-glutaryldihydrolipoyllysine  (intracellular)
   Genes: PMCN06_1015

2. Glutaryl-CoA:dihydrolipoamide S-succinyltransferase (MNXR15077_i), EC 2.3.1.61
   dihydrolipoylprotein + glutaryl-CoA(5-) <=> CoA + [Dihydrolipoyllysine-residue succinyltransferase] S-glutaryldihydrolipoyllysine  (intracellular)
   Genes: PMCN06_1014

Genes: PMCN06_1015, PMCN06_1014